Biotin metabolism in Salmonella enterica subsp enterica serovar Enteritidis str 629164 26
Subsystem of AGORA2 Salmonella enterica subsp enterica serovar Enteritidis str 629164 26, a genome-scale metabolic model of Salmonella enterica subsp enterica serovar Enteritidis str 629164 26, version 2.01. It holds 17 reactions and 9 genes.

1. 8-amino-7-oxononanoate synthase, EC 2.3.1.47
   L-alanine + H+ + Pimeloyl-CoA ⇌ 8-Amino-7-oxononanoate + CO2 + CoA  (cytosol)

2. adenosylmethionine-8-amino-7-oxononanoate transaminase, EC 2.6.1.62
   8-Amino-7-oxononanoate + S-Adenosyl-L-methionine ⇌ S-Adenosyl-4-methylthio-2-oxobutanoate + 7,8-Diaminononanoate  (cytosol)
   Genes: 910416.3.342.peg

3. dethiobiotin synthase, EC 6.3.3.3
   ATP + CO2 + 7,8-Diaminononanoate → ADP + Dethiobiotin + 3 H+ + phosphate  (cytosol)
   Genes: 910416.3.2039.peg or 910416.3.346.peg

4. Biotin synthase, EC 2.8.1.6
   S-Adenosyl-L-methionine + Dethiobiotin + Sulfur → Biotin + 5-Deoxyadenosine + H+ + L-methionine  (cytosol)
   Genes: 910416.3.343.peg

5. Biotin sulfoxide reductase, EC 1.-.-.-
   d-biotin d-sulfoxide + H+ + NADH → Biotin + H2O + NAD+  (cytosol)
   Genes: SEEE6426_RS26345

6. Biotin sulfoxide reductase, EC 1.-.-.-
   d-biotin d-sulfoxide + H+ + NADPH → Biotin + H2O + NADP+  (cytosol)
   Genes: SEEE6426_RS26345

7. biotin-carboxyl-carrier-protein:carbon-dioxide ligase (ADP-forming)
   Holocarboxylase (biotin covalent bound to Lys residue of apoC) + ATP + Bicarbonate → ADP + Carboxybiotin-carboxyl-carrier protein + H+ + phosphate  (cytosol)
   Genes: SEEE6426_RS44995 and SEEE6426_RS41605 and unknown gene and SEEE6426_RS44990

8. Malonyl-CoA methyltransferase BioC, EC 2.1.1.197
   S-Adenosyl-L-methionine + Malonyl-CoA → S-Adenosyl-L-homocysteine + Malonyl-CoA methyl ester  (cytosol)

9. Malonyl-CoA condensation catalyzed by FabH
   H+ + Malonyl-[acyl-carrier protein] + Malonyl-CoA methyl ester → 3-ketoglutaryl-ACP methyl ester + CO2 + CoA  (cytosol)

10. 3-ketoacyl-ACP-reductase (FabG)
   3-ketoglutaryl-ACP methyl ester + H+ + NADPH → 3-hydroxyglutaryl-ACP methyl ester + NADP+  (cytosol)

11. 3-hydroxyacyl-ACP-dehydratase (FabZ)
   3-hydroxyglutaryl-ACP methyl ester → Enoylglutaryl-ACP methyl ester + H2O  (cytosol)

12. Enoyl-ACP-reductase (FabI)
   Enoylglutaryl-ACP methyl ester + H+ + NADPH → Glutaryl-ACP methyl ester + NADP+  (cytosol)

13. Glutaryl-ACP condensation catalyzed by FabB or FabF
   Glutaryl-ACP methyl ester + H+ + Malonyl-[acyl-carrier protein] → 3-ketopimeloyl-ACP methyl ester + acyl carrier protein + CO2  (cytosol)

14. 3-ketoacyl-ACP-reductase (FabG)
   3-ketopimeloyl-ACP methyl ester + H+ + NADPH → 3-hydroxypimeloyl-ACP methyl ester + NADP+  (cytosol)

15. 3-hydroxyacyl-ACP-dehydratase (FabZ)
   3-hydroxypimeloyl-ACP methyl ester → Enoylpimeloyl-ACP methyl ester + H2O  (cytosol)

16. Enoyl-ACP-reductase (FabI)
   Enoylpimeloyl-ACP methyl ester + H+ + NADPH → NADP+ + Pimeloyl-ACP methyl ester  (cytosol)

17. Cleavage of ester from pimeloyl-ACP methyl ester (BioH), EC 3.1.1.85
   H2O + Pimeloyl-ACP methyl ester → H+ + methanol + Pimeloyl-ACP  (cytosol)
   Genes: 910416.3.773_4.peg

Genes: 910416.3.342.peg, SEEE6426_RS26345, SEEE6426_RS44995, SEEE6426_RS41605, SEEE6426_RS44990, 910416.3.343.peg, 910416.3.2039.peg, 910416.3.346.peg, 910416.3.773_4.peg